A KEGG organism pathway
Organism: Altererythrobacter sp. B11 (Prokaryotes > Bacteria > Alphaproteobacteria > Altererythrobacter) (part 2 of 3)
Genes are placed on KEGG's reference pathway by orthology. The organism may not use every step.

Reaction sequence 18:
(5) 2-Polyprenyl-6-hydroxyphenol <=> 2-Polyprenyl-6-methoxyphenol. 2-Polyprenyl-6-hydroxyphenol + S-Adenosyl-L-methionine <=> 2-Polyprenyl-6-methoxyphenol + S-Adenosyl-L-homocysteine (R08769, EC 2.1.1.222). Catalysed by 2-polyprenyl-6-hydroxyphenyl methylase / 3-demethylubiquinone-9 3-methyltransferase: AEB_P0216.
(6) 2-Polyprenyl-6-methoxyphenol <=> 2-Methoxy-6-all-trans-polyprenyl-1,4-benzoquinol. 2-Polyprenyl-6-methoxyphenol + Oxygen <=> 2-Methoxy-6-all-trans-polyprenyl-1,4-benzoquinol + H2O (R12658, EC 1.14.13.-). Catalysed by 2-octaprenyl-6-methoxyphenol hydroxylase: AEB_P1368.
(7) 2-Methoxy-6-all-trans-polyprenyl-1,4-benzoquinol <=> 5-Methoxy-2-methyl-3-(all-trans-polyprenyl)benzene-1,4-diol. S-Adenosyl-L-methionine + 2-Methoxy-6-all-trans-polyprenyl-1,4-benzoquinol <=> S-Adenosyl-L-homocysteine + 5-Methoxy-2-methyl-3-(all-trans-polyprenyl)benzene-1,4-diol (R09737, EC 2.1.1.201). Catalysed by demethylmenaquinone methyltransferase / 2-methoxy-6-polyprenyl-1,4-benzoquinol methylase: AEB_P3585.
(8) 5-Methoxy-2-methyl-3-(all-trans-polyprenyl)benzene-1,4-diol <=> 3-Demethylubiquinol. 5-Methoxy-2-methyl-3-(all-trans-polyprenyl)benzene-1,4-diol + Reduced acceptor + Oxygen <=> 3-Demethylubiquinol + Acceptor + H2O (R12067, EC 1.14.99.60). Catalysed by 3-demethoxyubiquinol 3-hydroxylase: AEB_P0541.
(9) 3-Demethylubiquinol <=> Ubiquinol. S-Adenosyl-L-methionine + 3-Demethylubiquinol <=> S-Adenosyl-L-homocysteine + Ubiquinol (R12657, EC 2.1.1.64). Catalysed by 2-polyprenyl-6-hydroxyphenyl methylase / 3-demethylubiquinone-9 3-methyltransferase: AEB_P0216.

Reaction sequence 19 (genes listed for only part of it):
(1) Acetyl-CoA + Oxaloacetate <=> Citrate. Citrate + CoA <=> Acetyl-CoA + H2O + Oxaloacetate (R00351, EC 2.3.3.1). Catalysed by citrate synthase: AEB_P2161.
(2) Citrate <=> cis-Aconitate. Citrate <=> cis-Aconitate + H2O (R01325, EC 4.2.1.3). Catalysed by aconitate hydratase: AEB_P3564.
(3) cis-Aconitate <=> Isocitrate. Isocitrate <=> cis-Aconitate + H2O (R01900, EC 4.2.1.3). Catalysed by aconitate hydratase: AEB_P3564.
(4) Isocitrate <=> Glyoxylate. Reaction R00479. No gene is listed for this step.
(5) Acetyl-CoA + Glyoxylate <=> (S)-Malate. (S)-Malate + CoA <=> Acetyl-CoA + H2O + Glyoxylate (R00472, EC 2.3.3.9). Catalysed by malate synthase: AEB_P1699.
(6) (S)-Malate <=> Oxaloacetate. (S)-Malate + NAD+ <=> Oxaloacetate + NADH + H+ (R00342, EC 1.1.1.37). Catalysed by malate dehydrogenase: AEB_P1662.

Reaction sequence 20 (genes listed for only part of it):
(1) Ammonia <=> L-Glutamine. ATP + L-Glutamate + Ammonia <=> ADP + Orthophosphate + L-Glutamine (R00253, EC 6.3.1.2). Catalysed by glutamine synthetase: AEB_P3276.
(2) L-Glutamine <=> Carbamoyl phosphate. 2 ATP + L-Glutamine + HCO3- + H2O <=> 2 ADP + Orthophosphate + L-Glutamate + Carbamoyl phosphate (R00575, EC 6.3.5.5). Catalysed by carbamoyl-phosphate synthase large subunit: AEB_P1887; carbamoyl-phosphate synthase small subunit: AEB_P1884.
(3) Carbamoyl phosphate <=> L-Citrulline. Carbamoyl phosphate + L-Ornithine <=> Orthophosphate + L-Citrulline (R01398, EC 2.1.3.3). Catalysed by ornithine carbamoyltransferase: AEB_P0716.
(4) L-Citrulline <=> N-(L-Arginino)succinate. ATP + L-Citrulline + L-Aspartate <=> AMP + Diphosphate + N-(L-Arginino)succinate (R01954, EC 6.3.4.5). Catalysed by argininosuccinate synthase: AEB_P1686.
(5) N-(L-Arginino)succinate <=> L-Arginine. N-(L-Arginino)succinate <=> Fumarate + L-Arginine (R01086, EC 4.3.2.1). Catalysed by argininosuccinate lyase: AEB_P1388.
(6) L-Arginine <=> CO2 + Ammonia. Reaction R13308. No gene is listed for this step.

Reaction sequence 21 (genes listed for only part of it):
(1) L-Valine <=> 3-Methyl-2-oxobutanoic acid. Reaction R01214 (AEB_P1505), as in step 5 of reaction sequence 1.
(2) 3-Methyl-2-oxobutanoic acid <=> 2-Dehydropantoate. 5,10-Methylenetetrahydrofolate + 3-Methyl-2-oxobutanoic acid + H2O <=> Tetrahydrofolate + 2-Dehydropantoate (R01226, EC 2.1.2.11). Catalysed by 3-methyl-2-oxobutanoate hydroxymethyltransferase: AEB_P1810.
(3) 2-Dehydropantoate <=> (R)-Pantoate. (R)-Pantoate + NADP+ <=> 2-Dehydropantoate + NADPH + H+ (R02472, EC 1.1.1.169). Catalysed by 2-dehydropantoate 2-reductase: AEB_P3017.
(4) New starting compound: L-Aspartate <=> beta-Alanine. Reaction R00489. No gene is listed for this step.
(5) (R)-Pantoate + beta-Alanine <=> Pantothenate. ATP + (R)-Pantoate + beta-Alanine <=> AMP + Diphosphate + Pantothenate (R02473, EC 6.3.2.1). Catalysed by pantoate--beta-alanine ligase: AEB_P0670.

Reaction sequence 22 (genes listed for only part of it):
(1) D-Glucose 1-phosphate <=> ADP-glucose. Reaction R00948. No gene is listed for this step.
(2) ADP-glucose <=> Amylose. Reaction R02421. No gene is listed for this step.
(3) Amylose <=> Starch (R02110, EC 2.4.1.18). Catalysed by 1,4-alpha-glucan branching enzyme: AEB_P2572.
(4) Starch <=> Maltodextrin. Starch + n H2O <=> (n+1) Maltodextrin (R11261, EC 3.2.1.68). Catalysed by isoamylase: AEB_P2573.
(5) Maltodextrin <=> 1-alpha-D-[(1->4)-alpha-D-Glucosyl](n-1)-alpha-D-glucopyranoside (R01824, EC 5.4.99.15). Catalysed by (1->4)-alpha-D-glucan 1-alpha-D-glucosylmutase: AEB_P2576.
(6) 1-alpha-D-[(1->4)-alpha-D-Glucosyl](n-1)-alpha-D-glucopyranoside <=> alpha,alpha-Trehalose. 1-alpha-D-[(1->4)-alpha-D-Glucosyl](n-1)-alpha-D-glucopyranoside + H2O <=> alpha,alpha-Trehalose + Maltodextrin (R11256, EC 3.2.1.141). Catalysed by maltooligosyltrehalose trehalohydrolase: AEB_P2574.

Reaction sequence 23 (genes listed for only part of it):
(1) Dimethylallyl diphosphate + Isopentenyl diphosphate <=> Geranyl diphosphate. Dimethylallyl diphosphate + Isopentenyl diphosphate <=> Diphosphate + Geranyl diphosphate (R01658, EC 2.5.1.1). Catalysed by farnesyl diphosphate synthase: AEB_P1865.
(2) Geranyl diphosphate + Isopentenyl diphosphate <=> trans,trans-Farnesyl diphosphate. Geranyl diphosphate + Isopentenyl diphosphate <=> Diphosphate + trans,trans-Farnesyl diphosphate (R02003, EC 2.5.1.10). Catalysed by farnesyl diphosphate synthase: AEB_P1865.
(3) trans,trans-Farnesyl diphosphate + Isopentenyl diphosphate <=> Geranylgeranyl diphosphate. Reaction R02061. No gene is listed for this step.

Reaction sequence 24 (genes listed for only part of it):
(1) Lycopene <=> delta-Carotene. Reaction R06963. No gene is listed for this step.
(2) delta-Carotene <=> alpha-Carotene (R06962, EC 5.5.1.19). Catalysed by lycopene beta-cyclase: AEB_P3490.
(3) alpha-Carotene <=> Zeinoxanthin. alpha-Carotene + 2 Reduced ferredoxin + H+ + Oxygen <=> Zeinoxanthin + 2 Oxidized ferredoxin + H2O (R07530, EC 1.14.15.24). Catalysed by beta-carotene 3-hydroxylase: AEB_P3199.
(4) Zeinoxanthin <=> Lutein. Reaction R07531. No gene is listed for this step.

Further reactions:
* Delta7-Avenasterol <=> 5-Dehydroavenasterol. Delta7-Avenasterol + 2 Ferrocytochrome b5 + Oxygen + 2 H+ <=> 5-Dehydroavenasterol + 2 Ferricytochrome b5 + 2 H2O (R07486, EC 1.14.19.20). Catalysed by Delta7-sterol 5-desaturase: AEB_P0654.
* Episterol <=> 5-Dehydroepisterol. Episterol + 2 Ferrocytochrome b5 + Oxygen + 2 H+ <=> 5-Dehydroepisterol + 2 Ferricytochrome b5 + 2 H2O (R07491, EC 1.14.19.20). Catalysed by Delta7-sterol 5-desaturase: AEB_P0654.
* Acetyl-CoA <=> Acetoacetyl-CoA. 2 Acetyl-CoA <=> CoA + Acetoacetyl-CoA (R00238, EC 2.3.1.9). Catalysed by acetyl-CoA C-acetyltransferase: AEB_P2130.
* (5S,6S)-6-Amino-5-hydroxycyclohexa-1,3-diene-1-carboxylate <=> (1R,6S)-6-Amino-5-oxocyclohex-2-ene-1-carboxylate (R09707, EC 5.3.3.17). Catalysed by trans-2,3-dihydro-3-hydroxyanthranilate isomerase: AEB_P0164.
* 2-Phosphoglycolate <=> Glycolate. 2-Phosphoglycolate + H2O <=> Glycolate + Orthophosphate (R01334, EC 3.1.3.18). Catalysed by phosphoglycolate phosphatase: AEB_P1715, AEB_P3331.
* Hydrogen peroxide <=> Oxygen. 2 Hydrogen peroxide <=> Oxygen + 2 H2O (R00009, EC 1.11.1.6). Catalysed by catalase: AEB_P0045.
* Glycine <=> L-Serine. 5,10-Methylenetetrahydrofolate + Glycine + H2O <=> Tetrahydrofolate + L-Serine (R00945, EC 2.1.2.1). Catalysed by glycine hydroxymethyltransferase: AEB_P1878.
* D-Glycerate <=> 3-Phospho-D-glycerate. ATP + D-Glycerate <=> ADP + 3-Phospho-D-glycerate (R01514, EC 2.7.1.31). Catalysed by D-glycerate 3-kinase: AEB_P3020.
* Glycine <=> Ammonia. Glycine + Tetrahydrofolate + NAD+ <=> 5,10-Methylenetetrahydrofolate + Ammonia + CO2 + NADH + H+ (R01221, EC 1.4.1.27). Catalysed by glycine cleavage system P protein (glycine dehydrogenase) subunit 1: AEB_P3401; glycine cleavage system P protein (glycine dehydrogenase) subunit 2: AEB_P3402; dihydrolipoyl dehydrogenase: AEB_P1657, AEB_P2256; glycine cleavage system T protein (aminomethyltransferase): AEB_P3399; glycine cleavage system H protein: AEB_P3400.
* Demethylmenaquinol <=> Menaquinol. Demethylmenaquinol + S-Adenosyl-L-methionine <=> Menaquinol + S-Adenosyl-L-homocysteine (R09736, EC 2.1.1.163). Catalysed by demethylmenaquinone methyltransferase / 2-methoxy-6-polyprenyl-1,4-benzoquinol methylase: AEB_P3585.
* 3,4-Dihydroxy-L-phenylalanine <=> 4,5-seco-Dopa. 3,4-Dihydroxy-L-phenylalanine + Oxygen <=> 4,5-seco-Dopa (R08836, EC 1.13.11.-). Catalysed by 4,5-DOPA dioxygenase extradiol: AEB_P2470.
* D-Fructose 6-phosphate <=> D-Mannose 6-phosphate. D-Mannose 6-phosphate <=> D-Fructose 6-phosphate (R00772, EC 5.3.1.8). Catalysed by mannose-6-phosphate isomerase: AEB_P0063, AEB_P2633.
* D-Mannose 6-phosphate <=> D-Mannose 1-phosphate (R01818, EC 5.4.2.8). Catalysed by phosphomannomutase: AEB_P0673.
* D-Mannose 1-phosphate <=> GDP-mannose. GTP + D-Mannose 1-phosphate <=> Diphosphate + GDP-mannose (R00885, EC 2.7.7.13). Catalysed by mannose-1-phosphate guanylyltransferase: AEB_P1047.
* Glycine <=> 5-Aminolevulinate. Succinyl-CoA + Glycine <=> 5-Aminolevulinate + CoA + CO2 (R00830, EC 2.3.1.37). Catalysed by 5-aminolevulinate synthase: AEB_P1970.
* Anthraniloyl-CoA <=> 2-Methylquinolin-4-ol. Anthraniloyl-CoA + 2 Malonyl-CoA <=> 2-Methylquinolin-4-ol + 3 CO2 + 3 CoA (R12049, EC 2.3.1.-). Catalysed by acyl carrier protein: AEB_P0741, AEB_P2734.
* Indoleglycerol phosphate <=> Indole. Indoleglycerol phosphate <=> Indole + D-Glyceraldehyde 3-phosphate (R02340, EC 4.2.1.20). Catalysed by tryptophan synthase alpha chain: AEB_P1527; tryptophan synthase beta chain: AEB_P1529.
* L-Methionine <=> S-Adenosyl-L-methionine. Orthophosphate + Diphosphate + S-Adenosyl-L-methionine <=> ATP + L-Methionine + H2O (R00177, EC 2.5.1.6). Catalysed by S-adenosylmethionine synthetase: AEB_P0890.
* Canthaxanthin <=> Phoenicoxanthin. Canthaxanthin + 2 Reduced ferredoxin + H+ + Oxygen <=> Phoenicoxanthin + 2 Oxidized ferredoxin + H2O (R07568, EC 1.14.15.24). Catalysed by beta-carotene 3-hydroxylase: AEB_P3199.
* Phoenicoxanthin <=> Astaxanthin. Phoenicoxanthin + 2 Reduced ferredoxin + H+ + Oxygen <=> Astaxanthin + 2 Oxidized ferredoxin + H2O (R07572, EC 1.14.15.24). Catalysed by beta-carotene 3-hydroxylase: AEB_P3199.
* L-Arogenate <=> L-Phenylalanine. L-Arogenate <=> L-Phenylalanine + H2O + CO2 (R00691, EC 4.2.1.51). Catalysed by prephenate dehydratase: AEB_P3546.
* L-Glutamate + L-Cysteine => gamma-L-Glutamyl-L-cysteine. ATP + L-Glutamate + L-Cysteine <=> ADP + Orthophosphate + gamma-L-Glutamyl-L-cysteine (R00894, EC 6.3.2.2). Catalysed by glutamate---cysteine ligase: AEB_P1435.
* L-Histidine => Hercynine. L-Histidine + 3 S-Adenosyl-L-methionine + H+ <=> Hercynine + 3 S-Adenosyl-L-homocysteine (R01169, EC 2.1.1.44). Catalysed by L-histidine Nalpha-methyltransferase: AEB_P1475.
* trans,trans-Farnesyl diphosphate <=> di-trans,poly-cis-Undecaprenyl diphosphate. trans,trans-Farnesyl diphosphate + 8 Isopentenyl diphosphate <=> di-trans,poly-cis-Undecaprenyl diphosphate + 8 Diphosphate (R06447, EC 2.5.1.31). Catalysed by undecaprenyl diphosphate synthase: AEB_P2767.
* trans,trans-Farnesyl diphosphate <=> all-trans-Octaprenyl diphosphate. trans,trans-Farnesyl diphosphate + 5 Isopentenyl diphosphate <=> all-trans-Octaprenyl diphosphate + 5 Diphosphate (R09248, EC 2.5.1.90). Catalysed by octaprenyl-diphosphate synthase: AEB_P2790.
* Acyl-carrier protein + Malonyl-CoA <=> Malonyl-[acyl-carrier protein]. Malonyl-CoA + Acyl-carrier protein <=> CoA + Malonyl-[acyl-carrier protein] (R01626, EC 2.3.1.39). Catalysed by [acyl-carrier-protein] S-malonyltransferase: AEB_P1575.
* Acetyl-CoA <=> Malonyl-CoA. ATP + Acetyl-CoA + HCO3- <=> ADP + Orthophosphate + Malonyl-CoA (R00742, EC 6.4.1.2). Catalysed by acetyl-CoA carboxylase, biotin carboxylase subunit: AEB_P1342, AEB_P2807; acetyl-CoA carboxylase carboxyl transferase subunit alpha: AEB_P1993; acetyl-CoA carboxylase carboxyl transferase subunit beta: AEB_P1526; acetyl-CoA carboxylase biotin carboxyl carrier protein: AEB_P1343, AEB_P2806.
* Acetaldehyde <=> Acetate. Acetaldehyde + NAD+ + H2O <=> Acetate + NADH + H+ (R00710, EC 1.2.1.3). Catalysed by aldehyde dehydrogenase (NAD+): AEB_P1072, AEB_P1873; alcohol / (R,R)-butanediol / aldehyde dehydrogenase: AEB_P2683.
* Acetate <=> Acetyl-CoA. ATP + Acetate + CoA <=> AMP + Diphosphate + Acetyl-CoA (R00235, EC 6.2.1.1). Catalysed by acetyl-CoA synthetase: AEB_P1352.
* cis-beta-D-Glucosyl-2-hydroxycinnamate <=> cis-2-Hydroxycinnamate. cis-beta-D-Glucosyl-2-hydroxycinnamate + H2O <=> cis-2-Hydroxycinnamate + D-Glucose (R04998, EC 3.2.1.21). Catalysed by beta-glucosidase: AEB_P1580, AEB_P3410; beta-glucosidase: AEB_P2469.
* Malonyl-CoA <=> Dodecanoyl-[acyl-carrier protein]. Malonyl-CoA + Acetyl-CoA <=> Dodecanoyl-[acyl-carrier protein] (R11671). Catalysed by 3-oxoacyl-[acyl-carrier protein] reductase: AEB_P1577, AEB_P1597, AEB_P3098; enoyl-[acyl-carrier protein] reductase I: AEB_P0534; [acyl-carrier-protein] S-malonyltransferase: AEB_P1575.
* L-Aspartate <=> Oxaloacetate. L-Aspartate + 2-Oxoglutarate <=> Oxaloacetate + L-Glutamate (R00355, EC 2.6.1.1). Catalysed by aspartate aminotransferase: AEB_P0316.
* Oxaloacetate <=> Phosphoenolpyruvate. ATP + Oxaloacetate <=> ADP + Phosphoenolpyruvate + CO2 (R00341, EC 4.1.1.49). Catalysed by phosphoenolpyruvate carboxykinase (ATP): AEB_P2883.
* Phosphoenolpyruvate + Glycerone <=> Pyruvate + Glycerone phosphate (R01012, EC 2.7.1.121). Catalysed by phosphoenolpyruvate---glycerone phosphotransferase subunit DhaK: AEB_P1180.
* Pyruvate <=> Phosphoenolpyruvate. ATP + Pyruvate + H2O <=> AMP + Phosphoenolpyruvate + Orthophosphate (R00199, EC 2.7.9.2). Catalysed by pyruvate, water dikinase: AEB_P1344, AEB_P1345, AEB_P2662.
* Pyruvate <=> Phosphoenolpyruvate. ATP + Pyruvate <=> ADP + Phosphoenolpyruvate (R00200, EC 2.7.1.40). Catalysed by pyruvate kinase: AEB_P0207.
* Pyruvate <=> Acetyl-CoA. Pyruvate + CoA + NAD+ <=> Acetyl-CoA + CO2 + NADH + H+ (R00209, EC 1.2.1.104). Catalysed by pyruvate dehydrogenase E1 component subunit alpha: AEB_P2191; pyruvate dehydrogenase E1 component subunit beta: AEB_P2192; dihydrolipoyl dehydrogenase: AEB_P1657, AEB_P2256; pyruvate dehydrogenase E2 component (dihydrolipoyllysine-residue acetyltransferase): AEB_P2253.
* Pyruvate <=> Acetyl-CoA. 2 Reduced ferredoxin + Acetyl-CoA + CO2 + 2 H+ <=> 2 Oxidized ferredoxin + Pyruvate + CoA (R01196, EC 1.2.7.11). Catalysed by 2-oxoglutarate/2-oxoacid ferredoxin oxidoreductase subunit alpha: AEB_P1612; 2-oxoglutarate/2-oxoacid ferredoxin oxidoreductase subunit beta: AEB_P1613.
* Feruloyl-CoA <=> 4-Hydroxy-3-methoxyphenyl-beta-hydroxypropanoyl-CoA. Feruloyl-CoA + H2O <=> 4-Hydroxy-3-methoxyphenyl-beta-hydroxypropanoyl-CoA (R05772, EC 4.1.2.61). Catalysed by feruloyl-CoA hydratase/lyase: AEB_P1354.
* 4-Hydroxy-3-methoxyphenyl-beta-hydroxypropanoyl-CoA <=> 4-Hydroxy-3-methoxy-benzaldehyde. 4-Hydroxy-3-methoxyphenyl-beta-hydroxypropanoyl-CoA <=> 4-Hydroxy-3-methoxy-benzaldehyde + Acetyl-CoA (R05773, EC 4.1.2.61). Catalysed by feruloyl-CoA hydratase/lyase: AEB_P1354.
* L-Tyrosine <=> 3-(4-Hydroxyphenyl)pyruvate. L-Tyrosine + 2-Oxoglutarate <=> 3-(4-Hydroxyphenyl)pyruvate + L-Glutamate (R00734, EC 2.6.1.1, 2.6.1.57, 2.6.1.9). Catalysed by aspartate aminotransferase: AEB_P0316; histidinol-phosphate aminotransferase: AEB_P0951; aromatic-amino-acid transaminase: AEB_P1124.
* all-trans-Neurosporene <=> beta-Zeacarotene (R04801, EC 5.5.1.19). Catalysed by lycopene beta-cyclase: AEB_P3490.
* Dimethylallyl diphosphate <=> tRNA containing 6-isopentenyladenosine. Dimethylallyl diphosphate + tRNA adenine <=> Diphosphate + tRNA containing 6-isopentenyladenosine (R01122, EC 2.5.1.75). Catalysed by tRNA dimethylallyltransferase: AEB_P1860.
* Dimethylallyl diphosphate <=> 1-Hydroxy-2-methyl-2-butenyl 4-diphosphate. Dimethylallyl diphosphate + 2 Oxidized ferredoxin + H2O <=> 1-Hydroxy-2-methyl-2-butenyl 4-diphosphate + 2 Reduced ferredoxin + 2 H+ (R08210, EC 1.17.7.4). Catalysed by 4-hydroxy-3-methylbut-2-en-1-yl diphosphate reductase: AEB_P3294.
* Menaquinone <=> Menaquinol. Menaquinone + H+ + NADH <=> Menaquinol + NAD+ (R02964, EC 1.6.5.2). Catalysed by NAD(P)H dehydrogenase (quinone): AEB_P0976, AEB_P1070.
* Phylloquinol <=> Phylloquinone. Phylloquinone + NADH + H+ <=> Phylloquinol + NAD+ (R03816, EC 1.6.5.2). Catalysed by NAD(P)H dehydrogenase (quinone): AEB_P0976, AEB_P1070.
* Diacetyl <=> (S)-Acetoin. Diacetyl + NADH + H+ <=> (S)-Acetoin + NAD+ (R09078, EC 1.1.1.304). Catalysed by meso-butanediol dehydrogenase / (S,S)-butanediol dehydrogenase / diacetyl reductase: AEB_P2451, AEB_P2459; meso-butanediol dehydrogenase / (S,S)-butanediol dehydrogenase / diacetyl reductase: AEB_P3052.
* L-Valine <=> 3-Methyl-2-oxobutanoic acid. L-Valine + H2O + NAD+ <=> 3-Methyl-2-oxobutanoic acid + Ammonia + NADH + H+ (R01434, EC 1.4.1.9). Catalysed by leucine dehydrogenase: AEB_P2757.
* L-Isoleucine <=> (S)-3-Methyl-2-oxopentanoic acid. L-Isoleucine + NAD+ + H2O <=> (S)-3-Methyl-2-oxopentanoic acid + Ammonia + NADH + H+ (R02196, EC 1.4.1.9). Catalysed by leucine dehydrogenase: AEB_P2757.
* 2-Oxoglutarate <=> Succinyl-CoA. 2 Reduced ferredoxin + Succinyl-CoA + CO2 + 2 H+ <=> 2 Oxidized ferredoxin + 2-Oxoglutarate + CoA (R01197, EC 1.2.7.11, 1.2.7.3). Catalysed by 2-oxoglutarate/2-oxoacid ferredoxin oxidoreductase subunit alpha: AEB_P1612; 2-oxoglutarate/2-oxoacid ferredoxin oxidoreductase subunit beta: AEB_P1613.
* 2-Oxoglutarate <=> Succinyl-CoA. 2-Oxoglutarate + CoA + NAD+ <=> Succinyl-CoA + CO2 + NADH + H+ (R08549, EC 1.2.1.105). Catalysed by 2-oxoglutarate dehydrogenase E1 component: AEB_P1659; dihydrolipoyl dehydrogenase: AEB_P1657, AEB_P2256; 2-oxoglutarate dehydrogenase E2 component (dihydrolipoamide succinyltransferase): AEB_P1658.
* L-Glutamate <=> 2-Oxoglutarate. 2 L-Glutamate + NADP+ <=> L-Glutamine + 2-Oxoglutarate + NADPH + H+ (R00114, EC 1.4.1.13). Catalysed by glutamate synthase (NADPH) large chain: AEB_P0338; glutamate synthase (NADPH) small chain: AEB_P0339.
* L-Glutamate <=> L-Glutamyl 5-phosphate. ATP + L-Glutamate <=> ADP + L-Glutamyl 5-phosphate (R00239, EC 2.7.2.11). Catalysed by glutamate 5-kinase: AEB_P3238.
* L-Glutamate <=> N-Acetyl-L-glutamate. Acetyl-CoA + L-Glutamate <=> CoA + N-Acetyl-L-glutamate (R00259, EC 2.3.1.1). Catalysed by glutamate N-acetyltransferase / amino-acid N-acetyltransferase: AEB_P2012.
* N-Acetyl-L-glutamate <=> N-Acetyl-L-glutamate 5-phosphate. ATP + N-Acetyl-L-glutamate <=> ADP + N-Acetyl-L-glutamate 5-phosphate (R02649, EC 2.7.2.8). Catalysed by acetylglutamate kinase: AEB_P0258.
* L-Glutamate + L-Aspartate 4-semialdehyde <=> 2-Oxoglutarate + L-2,4-Diaminobutanoate (R06977, EC 2.6.1.76). Catalysed by diaminobutyrate-2-oxoglutarate transaminase: AEB_P3385.
* Uroporphyrinogen I <=> Coproporphyrinogen I. Uroporphyrinogen I <=> Coproporphyrinogen I + 4 CO2 (R04972, EC 4.1.1.37). Catalysed by uroporphyrinogen decarboxylase: AEB_P0587.
* Heme <=> Heme O. Heme + H2O + trans,trans-Farnesyl diphosphate <=> Heme O + Diphosphate (R07411, EC 2.5.1.141). Catalysed by heme o synthase: AEB_P1402.
* Heme O <=> Heme A. Heme O + H2O + 2 Acceptor <=> Heme A + 2 Reduced acceptor (R07412, EC 1.17.99.9). Catalysed by heme a synthase: AEB_P0618.
* 3-Phospho-D-glycerate <=> 3-Phospho-D-glyceroyl phosphate. ATP + 3-Phospho-D-glycerate <=> ADP + 3-Phospho-D-glyceroyl phosphate (R01512, EC 2.7.2.3). Catalysed by phosphoglycerate kinase: AEB_P1797, AEB_P2680.
* 3-Phospho-D-glycerate <=> 3-Phosphonooxypyruvate. 3-Phospho-D-glycerate + NAD+ <=> 3-Phosphonooxypyruvate + NADH + H+ (R01513, EC 1.1.1.95). Catalysed by D-3-phosphoglycerate dehydrogenase / 2-oxoglutarate reductase: AEB_P1381.
* L-Serine <=> Pyruvate. L-Serine <=> Pyruvate + Ammonia (R00220, EC 4.3.1.19). Catalysed by threonine dehydratase: AEB_P1963, AEB_P3281.
* L-Serine <=> O-Phospho-L-serine. O-Phospho-L-serine + H2O <=> L-Serine + Orthophosphate (R00582, EC 3.1.3.3). Catalysed by phosphoserine phosphatase: AEB_P1861.
* O-Phospho-L-serine <=> 3-Phosphonooxypyruvate. O-Phospho-L-serine + 2-Oxoglutarate <=> 3-Phosphonooxypyruvate + L-Glutamate (R04173, EC 2.6.1.52). Catalysed by phosphoserine aminotransferase: AEB_P1380.
* L-Cystathionine <=> L-Homocysteine. L-Cystathionine + H2O <=> L-Homocysteine + Ammonia + Pyruvate (R01286, EC 4.4.1.13). Catalysed by cysteine-S-conjugate beta-lyase: AEB_P3229.
* 2-(2'-Methylthio)ethylmalic acid <=> 3-(2'-Methylthio)ethylmalic acid (R08620, EC 4.2.1.170). Catalysed by 3-isopropylmalate/(R)-2-methylmalate dehydratase large subunit: AEB_P3200.
* 2-Oxo-5-methylthiopentanoic acid <=> Homomethionine. 2-Oxo-5-methylthiopentanoic acid + L-Amino acid <=> Homomethionine + 2-Oxo acid (R08622, EC 2.6.1.-). Catalysed by branched-chain amino acid aminotransferase: AEB_P1505.
* L-Homocysteine <=> L-Methionine. 5-Methyltetrahydropteroyltri-L-glutamate + L-Homocysteine <=> Tetrahydropteroyltri-L-glutamate + L-Methionine (R04405, EC 2.1.1.14). Catalysed by 5-methyltetrahydropteroyltriglutamate--homocysteine methyltransferase: AEB_P0988.
* 2-Phospho-D-glycerate <=> Phosphoenolpyruvate. 2-Phospho-D-glycerate <=> Phosphoenolpyruvate + H2O (R00658, EC 4.2.1.11). Catalysed by enolase 1/2/3: AEB_P1894, AEB_P2661.
* 2-Phospho-D-glycerate <=> 3-Phospho-D-glycerate (R01518, EC 5.4.2.11). Catalysed by 2,3-bisphosphoglycerate-dependent phosphoglycerate mutase: AEB_P0501.
* Ammonia <=> L-Glutamine. L-Glutamine + H2O <=> L-Glutamate + Ammonia (R00256, EC 3.5.1.2, 6.3.5.5). Catalysed by carbamoyl-phosphate synthase large subunit: AEB_P1887; carbamoyl-phosphate synthase small subunit: AEB_P1884; phosphoribosylformylglycinamidine synthase subunit PurQ / glutaminase: AEB_P3011.
* L-Proline <=> (S)-1-Pyrroline-5-carboxylate. L-Proline + NAD+ <=> (S)-1-Pyrroline-5-carboxylate + NADH + H+ (R01248, EC 1.5.1.2). Catalysed by pyrroline-5-carboxylate reductase: AEB_P3242.
* L-Proline <=> (S)-1-Pyrroline-5-carboxylate. L-Proline + NADP+ <=> (S)-1-Pyrroline-5-carboxylate + NADPH + H+ (R01251, EC 1.5.1.2). Catalysed by pyrroline-5-carboxylate reductase: AEB_P3242.
* L-Proline <=> (S)-1-Pyrroline-5-carboxylate. L-Proline + Quinone <=> (S)-1-Pyrroline-5-carboxylate + Hydroquinone (R01253, EC 1.5.5.2). Catalysed by RHH-type transcriptional regulator, proline utilization regulon repressor / proline dehydrogenase / delta 1-pyrroline-5-carboxylate dehydrogenase: AEB_P0918.
* Links Glycerol and Glycerone. Glycerol + NAD+ <=> Glycerone + NADH + H+ (R01034, EC 1.1.1.6). Catalysed by glycerol dehydrogenase: AEB_P2426.
* Links D-Glyceraldehyde and D-Glycerate. D-Glyceraldehyde + NAD+ + H2O <=> D-Glycerate + NADH + H+ (R01752, EC 1.2.1.3). Catalysed by aldehyde dehydrogenase (NAD+): AEB_P1072, AEB_P1873.
* CDP-diacylglycerol <=> Phosphatidylserine. CDP-diacylglycerol + L-Serine <=> CMP + Phosphatidylserine (R01800, EC 2.7.8.8). Catalysed by CDP-diacylglycerol---serine O-phosphatidyltransferase: AEB_P2774.
* Phosphatidylserine <=> Phosphatidylethanolamine. Phosphatidylserine <=> Phosphatidylethanolamine + CO2 (R02055, EC 4.1.1.65). Catalysed by phosphatidylserine decarboxylase: AEB_P2775, AEB_P3146, AEB_P3316.
* Phosphatidate <=> CDP-diacylglycerol. CTP + Phosphatidate <=> Diphosphate + CDP-diacylglycerol (R01799, EC 2.7.7.41). Catalysed by phosphatidate cytidylyltransferase: AEB_P2766.
* Phosphatidate <=> 1-Acyl-sn-glycerol 3-phosphate. Phosphatidate + CoA <=> 1-Acyl-sn-glycerol 3-phosphate + Acyl-CoA (R02241, EC 2.3.1.51). Catalysed by 1-acyl-sn-glycerol-3-phosphate acyltransferase: AEB_P0949.
* Phosphatidylcholine <=> 1,2-Diacyl-sn-glycerol. Phosphatidylcholine + H2O <=> 1,2-Diacyl-sn-glycerol + Choline phosphate (R01312, EC 3.1.4.3). Catalysed by phospholipase C: AEB_P1101.
* Phosphatidylcholine <=> (9Z,12Z,15Z)-Octadecatrienoic acid. Phosphatidylcholine + H2O <=> 1-Acyl-sn-glycero-3-phosphocholine + (9Z,12Z,15Z)-Octadecatrienoic acid (R07859, EC 3.1.1.4). Catalysed by phospholipase A1/A2: AEB_P2585.
* Phosphatidylcholine <=> (9Z,12Z,15Z)-Octadecatrienoic acid. Phosphatidylcholine + H2O <=> 2-Acyl-sn-glycero-3-phosphocholine + (9Z,12Z,15Z)-Octadecatrienoic acid (R07860, EC 3.1.1.32). Catalysed by phospholipase A1/A2: AEB_P2585.
* Phosphatidylethanolamine <=> 1,2-Diacyl-sn-glycerol. Phosphatidylethanolamine + H2O <=> 1,2-Diacyl-sn-glycerol + Ethanolamine phosphate (R02052, EC 3.1.4.3). Catalysed by phospholipase C: AEB_P1101.
* Phosphatidylethanolamine <=> Phosphatidyl-N-methylethanolamine. S-Adenosyl-L-methionine + Phosphatidylethanolamine <=> S-Adenosyl-L-homocysteine + Phosphatidyl-N-methylethanolamine (R02056, EC 2.1.1.17). Catalysed by phosphatidylethanolamine/phosphatidyl-N-methylethanolamine N-methyltransferase: AEB_P3313.
* Phosphatidyl-N-methylethanolamine <=> Phosphatidyl-N-dimethylethanolamine. S-Adenosyl-L-methionine + Phosphatidyl-N-methylethanolamine <=> S-Adenosyl-L-homocysteine + Phosphatidyl-N-dimethylethanolamine (R03424, EC 2.1.1.71). Catalysed by phosphatidylethanolamine/phosphatidyl-N-methylethanolamine N-methyltransferase: AEB_P3313.

This pathway is Biosynthesis of secondary metabolites - Altererythrobacter sp. B11.
KEGG pathway alb01110
